One subsystem of AGORA2 Staphylococcus aureus M0375, a genome-scale metabolic model of Staphylococcus aureus M0375, version 2.01: 3 reactions and 8 genes.

reaction | equation | compartment | EC | gene rule | PMID
Superoxide Dismutase | 2 H+ + 2 superoxide => Hydrogen peroxide + O2 | cytosol | 1.15.1.1 | (UI5_RS07410 or UI5_RS15740) or (UI5_RS07410 or UI5_RS15740) | -
hydrogen peroxide reductase (thioredoxin) | Hydrogen peroxide + Reduced thioredoxin => 2 H2O + Oxidized thioredoxin | cytosol | 1.11.1.7 | UI5_RS11865 or UI5_RS13445 or UI5_RS11835 or UI5_RS17755 or UI5_RS05955 | -
Hydrogen-Peroxide:Hydrogen-Peroxide Oxidoreductase Ec:1.11.1.6 | 2 Hydrogen peroxide => 2 H2O + O2 | cytosol | 1.11.1.6 | UI5_RS14405 | -

Subsystem: ROS detoxification